AGORA2 Enterococcus faecalis T16: Reactions with no subsystem
Organism: Enterococcus faecalis T16
11 reactions and 10 genes.

reaction | equation | compartment | EC | gene rule | PMID
ATPS4: ATP synthase (four protons for one ATP) | ADP [cytosol] + 4 H+ [extracellular space] + phosphate [cytosol] -> ATP [cytosol] + H2O [cytosol] + 3 H+ [cytosol] | several | 3.6.3.14 | UMG_RS14600 and UMG_RS14605 and unknown gene and UMG_RS14620 and unknown gene and UMG_RS14610 and unknown genes and UMG_RS14615 | -
CYTBD: cytochrome oxidase bd (ubiquinol-8: 2 protons) | 2 H+ [cytosol] + 0.5 O2 [cytosol] + Ubiquinol-8 [cytosol] -> H2O [cytosol] + 2 H+ [extracellular space] + Ubiquinone-8 [cytosol] | several | 1.10.3.14 | 1158662.3.1860_19.peg or 1158662.3.1861.peg | -
FRDO: frdo | Reduced ferredoxin + NADP+ -> Oxidized ferredoxin + H+ + NADPH | cytosol | 1.18.1.2 | - | -
HYD1: hydrogenase (ubiquinone-8: 2 protons) | Hydrogen [cytosol] + 2 H+ [cytosol] + Ubiquinone-8 [cytosol] -> 2 H+ [extracellular space] + Ubiquinol-8 [cytosol] | several | 1.12.99.6 | unknown genes and UMG_RS12790 and unknown gene | -
NADH5: NADH dehydrogenase (ubiquinone-8 ) | H+ + NADH + Ubiquinone-8 -> NAD+ + Ubiquinol-8 | cytosol | 1.6.5.3 | UMG_RS05255 or UMG_RS12760 | -
CYTBD2: cytochrome oxidase bd (menaquinol-8: 2 protons) | 2 H+ [cytosol] + Menaquinol 8 [cytosol] + 0.5 O2 [cytosol] -> H2O [cytosol] + 2 H+ [extracellular space] + Menaquinone 8 [cytosol] | several | 1.10.3.12 | 1158662.3.1860_19.peg or 1158662.3.1861.peg | -
NADH10: NADH dehydrogenase (menaquinone-8 & 0 protons) | H+ + Menaquinone 8 + NADH -> Menaquinol 8 + NAD+ | cytosol | 1.6.5.3 | UMG_RS05255 or UMG_RS12760 | -
TMAOR1: Trimethylamine N-oxide reductase (menaquinol 8) | H+ + Menaquinol 8 + Trimethylamine N-oxide -> H2O + Menaquinone 8 + trimethylamine | cytosol | 1.6.6.9 | - | -
bio1 | 0.0079397 10-Formyltetrahydrofolate + 0.0079397 2-Demethylmenaquinone 8 + 0.0079397 5-Methyltetrahydrofolate + 0.0079397 acyl carrier protein + 0.0018061 Peptidoglycan polymer (n subunits) + 0.0079397 Adenosylcobalamin + 0.0018061 Anteisoheptadecanoyllipoteichoic acid (n=24), linked, unsubstituted + 0.0018061 Anteisoheptadecanoyllipoteichoic acid (n=24), linked, N-acetyl-D-glucosamine + 0.0018061 Anteisoheptadecanoyllipoteichoic acid (n=24), linked, D-alanine substituted + 0.0018061 Anteisoheptadecanoyllipoteichoic acid (n=24), linked, glucose substituted + 0.26756 L-alanine + 0.0079397 S-Adenosyl-L-methionine + 0.1934 L-arginine + 0.14833 L-asparagine + 0.14833 L-aspartate + 41.2914 ATP + 0.0079397 calcium(2+) + 0.0079397 Chloride + 0.0085871 cardiolipin (tetraoctadecanoyl, n-C18:0) + 0.0085871 cardiolipin (14-methyl-hexadecanoyl, anteiso-C17) + 0.0085871 cardiolipin (15-methyl-hexadecanoyl, iso-C17) + 0.0079397 CoA + 0.0079397 Co2+ + 0.026124 CTP + 0.0079397 Cu2+ + 0.056954 L-cysteine + 0.016771 dATP + 0.010106 dCTP + 0.010106 dGTP + DNA replication + 0.016771 dTTP + 0.0079397 FAD + 0.0079397 Fe2+ + 0.0079397 Fe3+ + 0.261 L-glutamine + 0.261 L-glutamate + 0.40933 Glycine + 0.0018061 glycerol teichoic acid (n=45), linked, unsubstituted + 0.0018061 glycerol teichoic acid (n=45), linked, D-ala substituted + 0.0018061 glycerol teichoic acid (n=45), linked, glucose substituted + 0.0079397 Reduced glutathione + 0.042403 GTP + 41.257 H+ + 0.081948 L-histidine + 0.0018061 Isoheptadecanoyllipoteichoic acid (n=24), linked, unsubstituted + 0.0018061 Isoheptadecanoyllipoteichoic acid (n=24), linked, N-acetyl-D-glucosamine + 0.0018061 Isoheptadecanoyllipoteichoic acid (n=24), linked, D-alanine substituted + 0.0018061 Isoheptadecanoyllipoteichoic acid (n=24), linked, glucose substituted + 0.27043 L-isoleucine + 0.0079397 potassium + 0.34746 L-leucine + 0.3237 L-lysine + 0.1135 L-methionine + 0.0079397 magnesium + 0.0079397 Mn2+ + 0.0079397 Menaquinone 8 + 0.0079397 NAD+ + 0.0079397 NADP+ + 0.0085871 phosphatidylethanolamine (dioctadecanoyl, n-C18:0) + 0.0085871 Phosphatidylethanolamine (14-methyl-hexadecanoyl, anteiso-C17) + 0.0085871 Phosphatidylethanolamine (15-methyl-hexadecanoyl, iso-C17) + 0.0085871 Phosphatidylglycerol (dioctadecanoyl, n-C18:0) + 0.0085871 Phosphatidylglycerol (14-methyl-hexadecanoyl, anteiso-C17) + 0.0085871 Phosphatidylglycerol (15-methyl-hexadecanoyl, iso-C17) + 0.17619 L-phenylalanine + 0.0079397 Protoheme + 0.16103 L-proline + Protein biosynthesis + 0.0079397 Putrescine + 0.0079397 Pyridoxal 5-phosphate + 0.0079397 Ubiquinone-8 + 0.0079397 Riboflavin + RNA transcription + 0.21675 L-serine + 0.0079397 Siroheme + 0.0079397 sulfate + 0.0079397 Spermidine + 0.0018061 Stearoyllipoteichoic acid (n=24), linked, unsubstituted + 0.0018061 Stearoyllipoteichoic acid (n=24), linked, N-acetyl-D-glucosamine + 0.0018061 Stearoyllipoteichoic acid (n=24), linked, D-alanine substituted + 0.0018061 Stearoyllipoteichoic acid (n=24), linked, glucose substituted + 0.0018061 minor teichoic acid (acetylgalactosamine glucose phosphate, n=30) + 0.0079397 5,6,7,8-Tetrahydrofolate + 0.0079397 Thiamine diphosphate + 0.18684 L-threonine + 0.054496 L-tryptophan + 0.11104 L-tyrosine + 0.0018061 Undecaprenyl diphosphate + 0.028225 UTP + 0.30772 L-valine + 0.0079397 Zinc -> 0.0072242 Peptidoglycan polymer (n-1 subunits) + 41.257 ADP + 0.0079397 apoprotein + Produced biomass + 0.0079397 Cobinamide + 0.0079397 5,6-Dimethylbenzimidazole + 45.354 H2O + 41.2491 phosphate + 0.1849 Diphosphate | cytosol | - | - | -
NADH9: NADH dehydrogenase (demethylmenaquinone-8 & 0 protons) | 2-Demethylmenaquinone 8 + H+ + NADH -> 2-Demethylmenaquinol 8 + NAD+ | cytosol | 1.6.5.3 | UMG_RS12760 or UMG_RS05255 | -
TMAOR2: Trimethylamine N-oxide reductase (demethylmenaquinol 8) | 2-Demethylmenaquinol 8 + H+ + Trimethylamine N-oxide -> 2-Demethylmenaquinone 8 + H2O + trimethylamine | cytosol | 1.6.6.9 | - | -

Genes: UMG_RS14600, UMG_RS14605, UMG_RS14620, UMG_RS14610, UMG_RS14615, 1158662.3.1860_19.peg, 1158662.3.1861.peg, UMG_RS12790, UMG_RS05255, UMG_RS12760